AGORA 1.03 Coprococcus catus GD/7: Methionine and cysteine metabolism
Organism: Coprococcus catus GD/7
18 reactions and 20 genes.

reaction | equation | compartment | EC | gene rule | PMID
Adenosylhomocysteinase | S-Adenosyl-L-homocysteine + H2O <-> Adenosine + L-homocysteine | cytosol | - | g.3102.peg.2875 | -
O-Acetyl-L-homoserine acetate-lyase | O-Acetyl-L-homoserine + Reduced thioredoxin + thiosulfate(2-) <-> acetate + H+ + L-homocysteine + Sulfite + Oxidized thioredoxin | cytosol | - | 717962.3.peg.160 or 717962.3.peg.1940 or 717962.3.peg.2298 | -
cysteine synthase (Thiosulfate) | O-Acetyl-L-serine + Reduced thioredoxin + thiosulfate(2-) <-> acetate + L-cysteine + H+ + Sulfite + Oxidized thioredoxin | cytosol | - | 717962.3.peg.2430 | -
Cysteine Desulfhydrase | L-cysteine + H2O -> Hydrogen sulfide + Ammonium + pyruvate | cytosol | 4.4.1.1, 4.4.1.28, 4.4.1.8 | - | -
O-acetylhomoserine (thiol)-lyase | O-Acetyl-L-homoserine + Hydrogen sulfide -> acetate + H+ + L-homocysteine | cytosol | 2.5.1.49 | 717962.3.peg.160 or 717962.3.peg.1940 or 717962.3.peg.2298 | -
Methionine Synthase | 5-Methyltetrahydrofolate + L-homocysteine -> H+ + L-methionine + 5,6,7,8-Tetrahydrofolate | cytosol | 2.1.1.13 | 717962.3.peg.3282 | -
Methionine Adenosyltransferase | ATP + H2O + L-methionine -> S-Adenosyl-L-methionine + phosphate + Diphosphate | cytosol | 2.5.1.6 | g.3102.peg.3288 or g.3102.peg.2774 | -
cysteine synthase | O-Acetyl-L-serine + Hydrogen sulfide -> acetate + L-cysteine + H+ | cytosol | 2.5.1.47, 2.5.1.65 | 717962.3.peg.2430 | -
O-Acetyl-L-homoserine succinate-lyase (adding cysteine) | O-Acetyl-L-homoserine + L-cysteine -> acetate + L-cystathionine + H+ | cytosol | 2.5.1.48 | - | -
O-succinylhomoserine lyase (L-cysteine) | L-cysteine + O-Succinyl-L-homoserine -> L-cystathionine + H+ + Succinate | cytosol | 2.5.1.48 | - | -
O-succinylhomoserine lyase (H2S), irreversible | Hydrogen sulfide + O-Succinyl-L-homoserine -> H+ + L-homocysteine + Succinate | cytosol | 2.5.1.-, 2.5.1.48 | - | -
S-adenosylhomocysteine nucleosidase reversible | S-Adenosyl-L-homocysteine + H2O <-> Adenine + S-Ribosyl-L-homocysteine | cytosol | 3.2.2.9 | (g.3102.peg.1467 or g.3102.peg.920) and (g.3102.peg.920 or g.3102.peg.1467) | -
S-ribosylhomocysteine cleavage enzyme | S-Ribosyl-L-homocysteine -> 4,5-dihydroxy-2,3-pentanedione + L-homocysteine | cytosol | 4.4.1.21 | g.3102.peg.2719 | -
homoserine O-trans-acetylase | Acetyl-CoA + L-homoserine <-> O-Acetyl-L-homoserine + CoA | cytosol | 2.3.1.31 | g.3102.peg.1633 | -
homoserine O-succinyltransferase | L-homoserine + Succinyl-CoA -> CoA + O-Succinyl-L-homoserine | cytosol | 2.3.1.46 | 717962.3.peg.3092 | -
3-Mercaptolactate:NAD+ Oxidoreductase | 3-Mercaptolactate + NAD+ <-> H+ + 3-mercaptopyruvate + NADH | cytosol | - | g.3102.peg.1726 or g.3102.peg.1897 or g.3102.peg.640 or g.3102.peg.669 | -
Serine acetyltransferase (EC 2.3.1.30) | Acetyl-CoA + L-serine -> O-Acetyl-L-serine + CoA | cytosol | - | 717962.3.peg.2864 | -
L-Serine Ammonia-Lyase Ec:4.3.1.17 | L-serine -> Ammonium + pyruvate | cytosol | - | g.3102.peg.3294 and g.3102.peg.3283 | -

Genes: g.3102.peg.2875, g.3102.peg.1467, g.3102.peg.920, 717962.3.peg.160, 717962.3.peg.1940, 717962.3.peg.2298, 717962.3.peg.2430, g.3102.peg.1633, 717962.3.peg.3092, g.3102.peg.1726, g.3102.peg.1897, g.3102.peg.640, g.3102.peg.669, g.3102.peg.3288, g.3102.peg.2774, 717962.3.peg.3282, g.3102.peg.2719, 717962.3.peg.2864, g.3102.peg.3294, g.3102.peg.3283